A KEGG organism pathway
Organism: Cyanobacterium endosymbiont of Epithemia clementina (Prokaryotes > Bacteria > Cyanobacteriota > unclassified Cyanobacteria)
Derived from the reference map by orthology, which does not show that the pathway is active here.
Only part of this genome's gene assignments is listed here.

Reaction sequence 1 (genes listed for only part of it)
(1) Pyruvate => (R)-2-Methylmalate. Reaction R07399.
(2) (R)-2-Methylmalate <=> 2-Methylmaleate. (R)-2-Methylmalate <=> 2-Methylmaleate + H2O (R03896, EC 4.2.1.35). Catalysed by 3-isopropylmalate/(R)-2-methylmalate dehydratase large subunit: leuC (P3F56_06320); 3-isopropylmalate/(R)-2-methylmalate dehydratase small subunit: leuD (P3F56_03820).
(3) 2-Methylmaleate <=> D-erythro-3-Methylmalate. 2-Methylmaleate + H2O <=> D-erythro-3-Methylmalate (R03898, EC 4.2.1.35). Catalysed by 3-isopropylmalate/(R)-2-methylmalate dehydratase large subunit: leuC; 3-isopropylmalate/(R)-2-methylmalate dehydratase small subunit: leuD.
(4) D-erythro-3-Methylmalate <=> 2-Oxobutanoate. 2-Oxobutanoate + CO2 + NADH + H+ <=> D-erythro-3-Methylmalate + NAD+ (R00994, EC 1.1.1.85). Catalysed by 3-isopropylmalate dehydrogenase: leuB (P3F56_00610).

Further reactions
Pyruvate => (S)-2-Acetolactate. (S)-2-Acetolactate + CO2 <=> 2 Pyruvate (R00226, EC 2.2.1.6). Catalysed by acetolactate synthase I/II/III large subunit: P3F56_01135, ilvB (P3F56_03745); acetolactate synthase I/III small subunit: ilvN (P3F56_02825).

This pathway is C5-Branched dibasic acid metabolism - Cyanobacterium endosymbiont of Epithemia clementina.
KEGG pathway ceec00660
Class: Metabolism > Carbohydrate metabolism
